Cardiolipin Biosynthesis CL(18:2(9Z,12Z)/20:3(11Z,14Z,17Z)/18:1(9Z)/20:2(11Z,14Z)) (SMP0218173)

Organism: Homo sapiens
Category: Metabolite Pathway / Metabolic

Summary
Cardiolipin (CL) is an important component of the inner mitochondrial membrane where it constitutes about 20% of the total lipid composition. It is essential for the optimal function of numerous enzymes that are involved in mitochondrial energy metabolism (Wikipedia). Cardiolipin biosynthesis occurs mainly in the mitochondria, but there also exists an alternative synthesis route for CDP-diacylglycerol that takes place in the endoplasmic reticulum. This second route may supplement this pathway. All membrane-localized enzymes are coloured dark green in the image. First, dihydroxyacetone phosphate (or glycerone phosphate) from glycolysis is used by the cytosolic enzyme glycerol-3-phosphate dehydrogenase [NAD(+)] to synthesize sn-glycerol 3-phosphate. Second, the mitochondrial outer membrane enzyme glycerol-3-phosphate acyltransferase esterifies an acyl-group to the sn-1 position of sn-glycerol 3-phosphate to form 1-acyl-sn-glycerol 3-phosphate (lysophosphatidic acid or LPA). Third, the enzyme 1-acyl-sn-glycerol-3-phosphate acyltransferase converts LPA into phosphatidic acid (PA or 1,2-diacyl-sn-glycerol 3-phosphate) by esterifying an acyl-group to the sn-2 position of the glycerol backbone. PA is then transferred to the inner mitochondrial membrane to continue cardiolipin synthesis. Fourth, magnesium-dependent phosphatidate cytidylyltransferase catalyzes the conversion of PA into CDP-diacylglycerol. Fifth, CDP-diacylglycerol--glycerol-3-phosphate 3-phosphatidyltransferase synthesizes phosphatidylglycerophosphate (PGP). Sixth, phosphatidylglycerophosphatase and protein-tyrosine phosphatase dephosphorylates PGP to form phosphatidylglycerol (PG). Last, cardiolipin synthase catalyzes the synthesis of cardiolipin by transferring a phosphatidyl group from a second CDP-diacylglycerol to PG. It requires a divalent metal cation cofactor.

References
PMID 16678169, PMID 21173190, PMID 22409430, PMID 18238778